One subsystem of AGORA2 Staphylococcus aureus subsp aureus 091751, a genome-scale metabolic model of Staphylococcus aureus subsp aureus 091751, version 2.01: 3 reactions and 3 genes.

1. L-arabinitol:NADP oxidoreductase, EC 1.1.1.21
   L-arabinitol + NADP+ <-> L-arabinose + H+ + NADPH  (cytosol)
   Genes: S091751_RS14670 or S091751_RS09955
   MetaNetX MNXR757

2. L-ribulose-5-phosphate 3-epimerase, EC 5.1.3.22, 5.-.-.-
   L-Ribulose 5-phosphate <-> L-Xylulose 5-phosphate  (cytosol)
   Genes: 1137129.3.1208_38.peg
   MetaNetX MNXR5347

3. UDPglucoseNAD+ oxidoreductase, EC 1.1.1.22
   H2O + 2 NAD+ + UDPglucose <-> 3 H+ + 2 NADH + UDP-D-glucuronate  (cytosol)
   MetaNetX MNXR70030

Subsystem: Pentose and glucuronate interconversions